One subsystem of SRR9275357.asm1 (Gibbons-Lab/2021_microbiome_course_data), a genome-scale metabolic model of an organism or community that the file does not name: 5 reactions and 3 genes.
The model file names no subsystems; reactions are grouped by the subsystem or pathway that their identifiers have in BiGG, VMH, KEGG or MetaCyc, so a group may be only a fragment of its pathway.

reaction | equation | compartment | EC | gene rule | PMID
Dihydrofolate:NAD+ oxidoreductase | Folate + H+ + NADH → 7,8-Dihydrofolate + NAD+ | cytosol | 1.5.1.3 | k141_33_13 | -
Dihydroneopterin aldolase | Dihydroneopterin → 2 Amino 4 hydroxy 6 hydroxymethyl 7 8 dihydropteridine + Glycolaldehyde | cytosol | - | k141_33_34 | -
Dihydropteroate synthase | 2 Amino 4 hydroxy 6 hydroxymethyl 7 8 dihydropteridine + 4-Aminobenzoate → Dihydropteroate + H2O | cytosol | - | k141_33_33 | -
5,6,7,8-Tetrahydrofolate:NAD+ oxidoreductase | Folate + 2 H+ + 2 NADH → 2 NAD+ + 5,6,7,8-Tetrahydrofolate | cytosol | 1.5.1.3 | k141_33_13 | -
5,6,7,8-Tetrahydrofolate:NADP+ oxidoreductase | Folate + 2 H+ + 2 NADPH → 2 NADP+ + 5,6,7,8-Tetrahydrofolate | cytosol | 1.5.1.3 | k141_33_13 | -

Subsystem: Folate biosynthesis